NP_bin_53_pep (JianfengLiu1/Biohydrogen_GEMs_iMeta): Cell Envelope Biosynthesis
Organism: an organism or community that the file does not name
34 reactions and 18 genes.
The model file names no subsystems; reactions are grouped by the subsystem or pathway that their identifiers have in BiGG, VMH, KEGG or MetaCyc, so a group may be only a fragment of its pathway.

1. D-alanine-D-alanine ligase (reversible) (ALAALAr), EC 6.3.2.4
   2 D-Alanine + ATP <=> ADP + D-Alanyl-D-alanine + H+ + Phosphate  (cytosol)
   Genes: NP_bin_53_GM000257

2. UDP-N-acetylmuramoyl-L-alanyl-D-glutamyl-meso-2,6-diaminopimeloyl-D-alanyl-D-alanine synthetase (UGMDDS), EC 6.3.2.10
   D-Alanyl-D-alanine + ATP + UDP-N-acetylmuramoyl-L-alanyl-D-gamma-glutamyl-meso-2,6-diaminopimelate => ADP + H+ + Phosphate + UDP-N-acetylmuramoyl-L-alanyl-D-glutamyl-meso-2,6-diaminopimeloyl-D-alanyl-D-alanine  (cytosol)
   Genes: NP_bin_53_GM000310

3. Phospho-N-acetylmuramoyl-pentapeptide-transferase (meso-2,6-diaminopimelate) (PAPPT3), EC 2.7.8.13
   Undecaprenyl phosphate + UDP-N-acetylmuramoyl-L-alanyl-D-glutamyl-meso-2,6-diaminopimeloyl-D-alanyl-D-alanine => Undecaprenyl-diphospho-N-acetylmuramoyl-L-alanyl-D-glutamyl-meso-2,6-diaminopimeloyl-D-alanyl-D-alanine + UMP  (cytosol)
   Genes: NP_bin_53_GM000856

4. UDP-N-acetylglucosamine-N-acetylmuramyl-(pentapeptide)pyrophosphoryl-undecaprenol N-acetylglucosamine transferase (UAGPT3), EC 2.4.1.227
   UDP-N-acetyl-D-glucosamine + Undecaprenyl-diphospho-N-acetylmuramoyl-L-alanyl-D-glutamyl-meso-2,6-diaminopimeloyl-D-alanyl-D-alanine => H+ + Undecaprenyl-diphospho-N-acetylmuramoyl-(N-acetylglucosamine)-L-ala-D-glu-meso-2,6-diaminopimeloyl-D-ala-D-ala + UDP  (cytosol)
   Genes: NP_bin_53_GM000853

5. Fatty-acid-CoA ligase (decanoate transport via vectoral Co-A coupling) (FACOAL100t2pp)
   ATP [cytosol] + CoA [cytosol] + Decanoate (n-C10:0) [periplasm] + H+ [periplasm] => AMP [cytosol] + Decanoyl-CoA (n-C10:0CoA) [cytosol] + H+ [cytosol] + Diphosphate [cytosol]
   Genes: NP_bin_53_GM001641

6. Fatty-acid-CoA ligase (dodecanoate transport via vectoral Co-A coupling) (FACOAL120t2pp)
   ATP [cytosol] + CoA [cytosol] + Dodecanoate (n-C12:0) [periplasm] + H+ [periplasm] => AMP [cytosol] + Dodecanoyl-CoA (n-C12:0CoA) [cytosol] + H+ [cytosol] + Diphosphate [cytosol]
   Genes: NP_bin_53_GM001641

7. Fatty-acid-CoA thioesterase (dodecanoate) (FACOAE120), EC 3.1.2.2
   Dodecanoyl-CoA (n-C12:0CoA) + H2O => CoA + Dodecanoate (n-C12:0) + H+  (cytosol)

8. Acyl-[acyl-carrier-protein] synthetase  (n-C12:0) (AACPS7), EC 6.2.1.
   Acyl carrier protein + ATP + Dodecanoate (n-C12:0) => AMP + Dodecanoyl-ACP (n-C12:0ACP) + Diphosphate  (cytosol)
   Genes: NP_bin_53_GM001898

9. Fatty-acid-CoA ligase (tetradecanoate transport via vectoral Co-A coupling) (FACOAL140t2pp)
   ATP [cytosol] + CoA [cytosol] + H+ [periplasm] + Tetradecanoate (n-C14:0) [periplasm] => AMP [cytosol] + H+ [cytosol] + Diphosphate [cytosol] + Tetradecanoyl-CoA (n-C14:0CoA) [cytosol]
   Genes: NP_bin_53_GM001641

10. Fatty-acid-CoA thioesterase (tetradecanoate) (FACOAE140), EC 3.1.2.2
   H2O + Tetradecanoyl-CoA (n-C14:0CoA) => CoA + H+ + Tetradecanoate (n-C14:0)  (cytosol)

11. Fatty-acid-CoA ligase (tetradecenoate transport via vectoral Co-A coupling) (FACOAL141t2pp)
   ATP [cytosol] + CoA [cytosol] + H+ [periplasm] + Tetradecenoate (n-C14:1) [periplasm] => AMP [cytosol] + H+ [cytosol] + Diphosphate [cytosol] + Tetradecenoyl-CoA (n-C14:1CoA) [cytosol]
   Genes: NP_bin_53_GM001641

12. Fatty-acid-CoA ligase (hexadecanoate transport via vectoral Co-A coupling) (FACOAL160t2pp)
   ATP [cytosol] + CoA [cytosol] + H+ [periplasm] + Hexadecanoate (n-C16:0) [periplasm] => AMP [cytosol] + H+ [cytosol] + Palmitoyl-CoA (n-C16:0CoA) [cytosol] + Diphosphate [cytosol]
   Genes: NP_bin_53_GM001641

13. Fatty-acid-CoA ligase (hexadecenoate transport via vectoral Co-A coupling) (FACOAL161t2pp)
   ATP [cytosol] + CoA [cytosol] + H+ [periplasm] + Hexadecenoate (n-C16:1) [periplasm] => AMP [cytosol] + H+ [cytosol] + Hexadecenoyl-CoA (n-C16:1CoA) [cytosol] + Diphosphate [cytosol]
   Genes: NP_bin_53_GM001641

14. Fatty-acid-CoA thioesterase (hexadecenoate) (FACOAE161)
   H2O + Hexadecenoyl-CoA (n-C16:1CoA) => CoA + H+ + Hexadecenoate (n-C16:1)  (cytosol)

15. Acyl-[acyl-carrier-protein] synthetase  (n-C16:1) (AACPS4)
   Acyl carrier protein + ATP + Hexadecenoate (n-C16:1) => AMP + Cis-hexadec-9-enoyl-[acyl-carrier protein] (n-C16:1) + Diphosphate  (cytosol)
   Genes: NP_bin_53_GM001898

16. Fatty-acid-CoA ligase (octadecanoate transport via vectoral Co-A coupling) (FACOAL180t2pp)
   ATP [cytosol] + CoA [cytosol] + H+ [periplasm] + Octadecanoate (n-C18:0) [periplasm] => AMP [cytosol] + H+ [cytosol] + Diphosphate [cytosol] + Stearoyl-CoA (n-C18:0CoA) [cytosol]
   Genes: NP_bin_53_GM001641

17. Fatty-acid-CoA ligase (octadecenoate transport via vectoral Co-A coupling) (FACOAL181t2pp)
   ATP [cytosol] + CoA [cytosol] + H+ [periplasm] + Octadecenoate (n-C18:1) [periplasm] => AMP [cytosol] + H+ [cytosol] + Octadecenoyl-CoA (n-C18:1CoA) [cytosol] + Diphosphate [cytosol]
   Genes: NP_bin_53_GM001641

18. Fatty-acid-CoA thioesterase (octadecenoate) (FACOAE181)
   H2O + Octadecenoyl-CoA (n-C18:1CoA) => CoA + H+ + Octadecenoate (n-C18:1)  (cytosol)

19. Fatty-acid-CoA ligase (hexanoate transport via vectoral Co-A coupling) (FACOAL60t2pp)
   ATP [cytosol] + CoA [cytosol] + H+ [periplasm] + Hexanoate (n-C6:0) [periplasm] => AMP [cytosol] + H+ [cytosol] + Hexanoyl-CoA (n-C6:0CoA) [cytosol] + Diphosphate [cytosol]
   Genes: NP_bin_53_GM001641

20. Fatty-acid-CoA ligase (octanoate transport via vectoral Co-A coupling) (FACOAL80t2pp)
   ATP [cytosol] + CoA [cytosol] + H+ [periplasm] + Octanoate (n-C8:0) [periplasm] => AMP [cytosol] + H+ [cytosol] + Octanoyl-CoA (n-C8:0CoA) [cytosol] + Diphosphate [cytosol]
   Genes: NP_bin_53_GM001641

21. UTP-glucose-1-phosphate uridylyltransferase (irreversible) (GALUi), EC 2.7.7.64, 2.7.7.9
   D-Glucose 1-phosphate + H+ + UTP => Diphosphate + UDPglucose  (cytosol)
   Genes: NP_bin_53_GM001017

22. Glutamine-fructose-6-phosphate transaminase (GF6PTA), EC 2.6.1.16
   D-Fructose 6-phosphate + L-Glutamine => D-Glucosamine 6-phosphate + L-Glutamate  (cytosol)
   Genes: NP_bin_53_GM000871

23. Glutamate racemase (GLUR), EC 5.1.1.3
   D-Glutamate <=> L-Glutamate  (cytosol)
   Genes: NP_bin_53_GM001256 or NP_bin_53_GM001844

24. UDP-N-acetylglucosamine 1-carboxyvinyltransferase (UAGCVT), EC 2.5.1.7
   Phosphoenolpyruvate + UDP-N-acetyl-D-glucosamine => Phosphate + UDP-N-acetyl-3-O-(1-carboxyvinyl)-D-glucosamine  (cytosol)
   Genes: NP_bin_53_GM000710

25. UDP-N-acetylenolpyruvoylglucosamine reductase (UAPGR), EC 1.3.1.98
   H+ + NADPH + UDP-N-acetyl-3-O-(1-carboxyvinyl)-D-glucosamine => NADP+ + UDP-N-acetylmuramate  (cytosol)
   Genes: NP_bin_53_GM000913

26. UDP-N-acetylmuramoyl-L-alanine synthetase (UAMAS), EC 6.3.2.8
   L-Alanine + ATP + UDP-N-acetylmuramate => ADP + H+ + Phosphate + UDP-N-acetylmuramoyl-L-alanine  (cytosol)
   Genes: NP_bin_53_GM000829 or NP_bin_53_GM000852

27. UDP-N-acetylmuramoyl-L-alanyl-D-glutamate synthetase (UAMAGS), EC 6.3.2.9
   ATP + D-Glutamate + UDP-N-acetylmuramoyl-L-alanine => ADP + H+ + Phosphate + UDP-N-acetylmuramoyl-L-alanyl-D-glutamate  (cytosol)
   Genes: NP_bin_53_GM000855

28. UDP-N-acetylmuramoyl-L-alanyl-D-glutamyl-meso-2,6-diaminopimelate synthetase (UAAGDS), EC 6.3.2.13
   Meso-2,6-Diaminoheptanedioate + ATP + UDP-N-acetylmuramoyl-L-alanyl-D-glutamate => ADP + H+ + Phosphate + UDP-N-acetylmuramoyl-L-alanyl-D-gamma-glutamyl-meso-2,6-diaminopimelate  (cytosol)
   Genes: NP_bin_53_GM000857

29. Undecaprenyl-diphosphatase (UDCPDP)
   H2O + Undecaprenyl diphosphate => H+ + Phosphate + Undecaprenyl phosphate  (cytosol)
   Genes: NP_bin_53_GM001870

30. Acyl-[acyl-carrier-protein] synthetase  (n-C14:1) (AACPS2), EC 6.2.1.20
   Acyl carrier protein + ATP + Tetradecenoate (n-C14:1) => AMP + Diphosphate + Cis-tetradec-7-enoyl-[acyl-carrier protein] (n-C14:1)  (cytosol)
   Genes: NP_bin_53_GM001898

31. Acyl-[acyl-carrier-protein] synthetase  (n-C8:0) (AACPS9), EC 6.2.1.
   Acyl carrier protein + ATP + Octanoate (n-C8:0) => AMP + Octanoyl-ACP (n-C8:0ACP) + Diphosphate  (cytosol)
   Genes: NP_bin_53_GM001898

32. Fatty-acyl-ACP hydrolase (FA80ACPHi), EC 3.1.2.21
   H2O + Octanoyl-ACP (n-C8:0ACP) => Acyl carrier protein + H+ + Octanoate (n-C8:0)  (cytosol)

33. GDP-mannose phyrophosphatase (GDPMNP), EC 3.6.1.-, 3.6.1.21
   GDP-D-mannose + H2O => GMP + 2 H+ + D-Mannose 1-phosphate  (cytosol)

34. Mannose-1-phosphate guanylyltransferase (GDP) (MAN1PT2), EC 2.7.7.22
   GDP + H+ + D-Mannose 1-phosphate => GDP-D-mannose + Phosphate  (cytosol)
   Genes: NP_bin_53_GM001825